Pathway: Metabolic pathways - Fulvitalea axinellae (part 5 of 7)
KEGG pathway fax01100
Organism: Fulvitalea axinellae (Prokaryotes > Bacteria > Bacteroidota > Fulvitalea)
Derived from the reference map by orthology, which does not show that the pathway is active here.

Further reactions
  all-trans-zeta-Carotene <=> all-trans-Neurosporene. all-trans-zeta-Carotene + Reduced acceptor + Oxygen <=> all-trans-Neurosporene + 2 H2O + Acceptor (R04798, EC 1.3.99.26, 1.3.99.28, 1.3.99.31). Catalysed by phytoene desaturase: crtI.
  all-trans-Neurosporene <=> Lycopene. all-trans-Neurosporene + Reduced acceptor + Oxygen <=> Lycopene + Acceptor + 2 H2O (R04800, EC 1.3.99.26, 1.3.99.31). Catalysed by phytoene desaturase: crtI.
  5-Oxopentanoate <=> Glutarate. 5-Oxopentanoate + NAD+ + H2O <=> Glutarate + NADH + H+ (R02401, EC 1.2.1.20). Catalysed by succinate-semialdehyde dehydrogenase / glutarate-semialdehyde dehydrogenase: FUAX_51210.
  (S)-2-Hydroxyglutarate <=> 2-Oxoglutarate. (S)-2-Hydroxyglutarate + Quinone <=> 2-Oxoglutarate + Hydroquinone (R12217, EC 1.1.5.13). Catalysed by (S)-2-hydroxyglutarate dehydrogenase: FUAX_17190.
  L-2-Aminoadipate 6-semialdehyde <=> L-2-Aminoadipate (R13037). Catalysed by L-aminoadipate-semialdehyde dehydrogenase: pcd (FUAX_08780).
  D-Glycerate <=> 2-Phospho-D-glycerate. D-Glycerate + ATP <=> 2-Phospho-D-glycerate + ADP (R08572, EC 2.7.1.165). Catalysed by glycerate 2-kinase: FUAX_40480.
  Uridine <=> alpha-D-Ribose 1-phosphate. Uridine + Orthophosphate <=> Uracil + alpha-D-Ribose 1-phosphate (R01876, EC 2.4.2.2). Catalysed by pyrimidine-nucleoside phosphorylase: deoA (FUAX_52170).
  D-Ribulose 1-phosphate <=> Glycerone phosphate. D-Ribulose 1-phosphate <=> Glycerone phosphate + Glycolaldehyde (R12696, EC 4.1.2.17). Catalysed by L-fuculose-phosphate aldolase: FUAX_36810.
  2-Methoxy-6-all-trans-polyprenyl-1,4-benzoquinol <=> 5-Methoxy-2-methyl-3-(all-trans-polyprenyl)benzene-1,4-diol. S-Adenosyl-L-methionine + 2-Methoxy-6-all-trans-polyprenyl-1,4-benzoquinol <=> S-Adenosyl-L-homocysteine + 5-Methoxy-2-methyl-3-(all-trans-polyprenyl)benzene-1,4-diol (R09737, EC 2.1.1.201). Catalysed by demethylmenaquinone methyltransferase / 2-methoxy-6-polyprenyl-1,4-benzoquinol methylase: menG.
  beta-D-Glucuronoside <=> D-Glucuronate. H2O + beta-D-Glucuronoside <=> D-Glucuronate + Alcohol (R01478, EC 3.2.1.31). Catalysed by beta-glucuronidase: FUAX_47400.
  D-Xylulose <=> D-Xylulose 5-phosphate. ATP + D-Xylulose <=> ADP + D-Xylulose 5-phosphate (R01639, EC 2.7.1.17). Catalysed by xylulokinase: FUAX_07250, FUAX_15240.
  (GlcA)2 (GlcNAc)2 (S)2 <=> (GlcA)2 (GlcNAc)1 (S)2. G13038 + H2O <=> G13039 + N-Acetyl-D-glucosamine (R07816, EC 3.2.1.50). Catalysed by alpha-N-acetylglucosaminidase: FUAX_10810.
  (GlcA)2 (GlcNAc)1 (S)1 <=> (GlcA)1 (GlcNAc)1 (S)1. G13040 + H2O <=> G09660 + D-Glucuronate (R07818, EC 3.2.1.31). Catalysed by beta-glucuronidase: FUAX_47400.
  5-Carboxy-2-pentenoyl-CoA <=> (3S)-3-Hydroxyadipyl-CoA. 5-Carboxy-2-pentenoyl-CoA + H2O <=> (3S)-3-Hydroxyadipyl-CoA (R06942, EC 4.2.1.17). Catalysed by 3-hydroxyacyl-CoA dehydrogenase / enoyl-CoA hydratase / 3-hydroxybutyryl-CoA epimerase: fadJ.
  (3S)-3-Hydroxyadipyl-CoA <=> 3-Oxoadipyl-CoA. (3S)-3-Hydroxyadipyl-CoA + NAD+ <=> 3-Oxoadipyl-CoA + NADH + H+ (R06941, EC 1.1.1.157, 1.1.1.35). Catalysed by 3-hydroxybutyryl-CoA dehydrogenase: hbd (FUAX_23100), FUAX_27100, FUAX_37760; 3-hydroxyacyl-CoA dehydrogenase / enoyl-CoA hydratase / 3-hydroxybutyryl-CoA epimerase: fadJ.
  3-Oxoadipyl-CoA <=> Succinyl-CoA. Succinyl-CoA + Acetyl-CoA <=> CoA + 3-Oxoadipyl-CoA (R00829, EC 2.3.1.16). Catalysed by acetyl-CoA acyltransferase: FUAX_36150.
  Coproporphyrin III <=> Fe-coproporphyrin III. Fe-coproporphyrin III + 2 H+ <=> Coproporphyrin III + Fe2+ (R11329, EC 4.99.1.9). Catalysed by protoporphyrin/coproporphyrin ferrochelatase: hemH.
  L-Leucine <=> 4-Methyl-2-oxopentanoate. L-Leucine + 2-Oxoglutarate <=> 4-Methyl-2-oxopentanoate + L-Glutamate (R01090, EC 2.6.1.42). Catalysed by branched-chain amino acid aminotransferase: FUAX_11600, FUAX_32330.
  (S)-3-Hydroxy-3-methylglutaryl-CoA <=> Acetoacetate. (S)-3-Hydroxy-3-methylglutaryl-CoA <=> Acetyl-CoA + Acetoacetate (R01360, EC 4.1.3.4). Catalysed by hydroxymethylglutaryl-CoA lyase: mvaB (FUAX_15670).
  Oxaloacetate <=> L-Aspartate. L-Aspartate + 2-Oxoglutarate <=> Oxaloacetate + L-Glutamate (R00355, EC 2.6.1.1). Catalysed by aspartate aminotransferase: aspC1.
  Indoleglycerol phosphate <=> Indole. Indoleglycerol phosphate <=> Indole + D-Glyceraldehyde 3-phosphate (R02340, EC 4.2.1.20). Catalysed by tryptophan synthase alpha chain: trpA; tryptophan synthase beta chain: trpB2, trpB.
  Nitric oxide <=> Nitrous oxide. 2 Nitric oxide + 2 Ferrocytochrome c + 2 H+ <=> Nitrous oxide + 2 Ferricytochrome c + H2O (R00294, EC 1.7.2.5). Catalysed by nitric oxide reductase subunit B: FUAX_41740, FUAX_49790.
  Acetate <=> Acetyl-CoA. ATP + Acetate + CoA <=> AMP + Diphosphate + Acetyl-CoA (R00235, EC 6.2.1.1). Catalysed by acetyl-CoA synthetase: acsA (FUAX_46490).
  5,10-Methylenetetrahydrofolate <=> 5-Methyltetrahydrofolate. 5-Methyltetrahydrofolate + NAD+ <=> 5,10-Methylenetetrahydrofolate + NADH + H+ (R07168, EC 1.5.1.54). Catalysed by methylenetetrahydrofolate reductase (NADH): metF (FUAX_37440).
  3-Amino-2-oxopropyl phosphate <=> Pyridoxine phosphate. 3-Amino-2-oxopropyl phosphate + 1-Deoxy-D-xylulose 5-phosphate <=> Pyridoxine phosphate + Orthophosphate + 2 H2O (R05838, EC 2.6.99.2). Catalysed by pyridoxine 5-phosphate synthase: pdxJ (FUAX_10240).
  Pyridoxine phosphate <=> Pyridoxal phosphate. Pyridoxine phosphate + Oxygen <=> Hydrogen peroxide + Pyridoxal phosphate (R00278, EC 1.4.3.5). Catalysed by pyridoxamine 5'-phosphate oxidase: pdxH (FUAX_12550).
  Phosphoenolpyruvate <=> 3-Phosphonopyruvate (R00661, EC 5.4.2.9). Catalysed by phosphoenolpyruvate phosphomutase / 2-hydroxyethylphosphonate cytidylyltransferase: FUAX_43910.
  3-Phosphonopyruvate <=> Phosphonoacetaldehyde. 3-Phosphonopyruvate <=> Phosphonoacetaldehyde + CO2 (R04053, EC 4.1.1.82). Catalysed by phosphonopyruvate decarboxylase: FUAX_43920.
  2-Hydroxyethylphosphonate <=> Cytidine 5'-{[hydroxy(2-hydroxyethyl)phosphonoyl]phosphate}. 2-Hydroxyethylphosphonate + CTP <=> Cytidine 5'-{[hydroxy(2-hydroxyethyl)phosphonoyl]phosphate} + Diphosphate (R12498, EC 2.7.7.104). Catalysed by phosphoenolpyruvate phosphomutase / 2-hydroxyethylphosphonate cytidylyltransferase: FUAX_43910.
  IMP <=> Inosine. IMP + H2O <=> Inosine + Orthophosphate (R01126, EC 3.1.3.5). Catalysed by 5'/3'-nucleotidase: surE; 5'-nucleotidase / UDP-sugar diphosphatase: FUAX_11520.
  AMP <=> Adenosine. AMP + H2O <=> Adenosine + Orthophosphate (R00183, EC 3.1.3.5). Catalysed by 5'/3'-nucleotidase: surE; 5'-nucleotidase / UDP-sugar diphosphatase: FUAX_11520.
  Inosine <=> Hypoxanthine. Inosine + Orthophosphate <=> Hypoxanthine + alpha-D-Ribose 1-phosphate (R01863, EC 2.4.2.1). Catalysed by purine-nucleoside phosphorylase: deoD.
  Thiamin monophosphate <=> Thiamine. Thiamin monophosphate + H2O <=> Thiamine + Orthophosphate (R02135, EC 3.1.3.1, 3.1.3.100). Catalysed by alkaline phosphatase: FUAX_26210, FUAX_46610; ribosome biogenesis GTPase / thiamine phosphate phosphatase: rsgA2 (FUAX_03240), FUAX_46020.
  L-Threonine <=> 2-Oxobutanoate. L-Threonine <=> 2-Oxobutanoate + Ammonia (R00996, EC 4.3.1.19). Catalysed by threonine dehydratase: ilvA (FUAX_23200).
  (Gal)1 (GlcNAc)2 (S)1 <=> (Gal)1 (GlcNAc)1 (S)1. G13074 + H2O <=> G01391 + N-Acetyl-D-glucosamine (R07809, EC 3.2.1.52). Catalysed by hexosaminidase: FUAX_18320, FUAX_18780, FUAX_25640, FUAX_28300, FUAX_42910, FUAX_45550, FUAX_46150, FUAX_52310.
  (Gal)1 (GlcNAc)2 (S)2 <=> (Gal)1 (GlcNAc)1 (S)1. G13073 + H2O <=> G01391 + N-Acetyl-D-glucosamine 6-sulfate (R07810, EC 3.2.1.52). Catalysed by hexosaminidase: FUAX_18320, FUAX_18780, FUAX_25640, FUAX_28300, FUAX_42910, FUAX_45550, FUAX_46150, FUAX_52310.
  S-Adenosyl-L-homocysteine <=> S-Ribosyl-L-homocysteine. S-Adenosyl-L-homocysteine + H2O <=> S-Ribosyl-L-homocysteine + Adenine (R00194, EC 3.2.2.9). Catalysed by adenosylhomocysteine nucleosidase: mtnN.
  7,8-Dihydroneopterin 3'-triphosphate <=> 6-Pyruvoyltetrahydropterin. 7,8-Dihydroneopterin 3'-triphosphate <=> 6-Pyruvoyltetrahydropterin + Triphosphate (R04286, EC 4.2.3.12). Catalysed by 6-pyruvoyltetrahydropterin/6-carboxytetrahydropterin synthase: FUAX_28450, ygcM.
  Ammonia <=> L-Glutamine. ATP + L-Glutamate + Ammonia <=> ADP + Orthophosphate + L-Glutamine (R00253, EC 6.3.1.2). Catalysed by glutamine synthetase: glnA (FUAX_24090).
  N-Acetylornithine <=> L-Ornithine. N-Acetylornithine + H2O <=> Acetate + L-Ornithine (R00669, EC 3.5.1.16). Catalysed by acetylornithine deacetylase: FUAX_40040.
  3-Oxopropanoate <=> Acetyl-CoA. 3-Oxopropanoate + CoA + NAD+ <=> Acetyl-CoA + CO2 + NADH + H+ (R00705, EC 1.2.1.18, 1.2.1.27). Catalysed by malonate-semialdehyde dehydrogenase (acetylating) / methylmalonate-semialdehyde dehydrogenase: FUAX_05390.
  3-Oxopropanoate <=> Acetyl-CoA. 3-Oxopropanoate + CoA + NADP+ <=> Acetyl-CoA + CO2 + NADPH + H+ (R00706, EC 1.2.1.18). Catalysed by malonate-semialdehyde dehydrogenase (acetylating) / methylmalonate-semialdehyde dehydrogenase: FUAX_05390.
  3-Dehydrosphinganine <=> Sphinganine. Sphinganine + NADP+ <=> 3-Dehydrosphinganine + NADPH + H+ (R02978, EC 1.1.1.102). Catalysed by 3-dehydrosphinganine reductase: FUAX_26550.
  4'-Dephosphorylated 1-PEtN-KDO-lipid A <=> H. pylori KDO-lipid A. 4'-Dephosphorylated 1-PEtN-KDO-lipid A + H2O <=> H. pylori KDO-lipid A + (R)-3-(Tetradecanoyloxy)hexadecanoic acid (R12204, EC 3.1.1.-). Catalysed by lipid A 3-O-deacylase: FUAX_38010.
  GTP <=> (8S)-3',8-Cyclo-7,8-dihydroguanosine 5'-triphosphate. GTP + S-Adenosyl-L-methionine + Reduced acceptor <=> (8S)-3',8-Cyclo-7,8-dihydroguanosine 5'-triphosphate + 5'-Deoxyadenosine + L-Methionine + Acceptor (R09394, EC 4.1.99.22). Catalysed by GTP 3',8-cyclase: moaA (FUAX_19660).
  Precursor Z <=> Molybdopterin. Precursor Z + 2 Thiocarboxy-[sulfur-carrier protein] <=> Molybdopterin + 2 Sulfur-carrier protein (R09395, EC 2.8.1.12). Catalysed by molybdopterin synthase catalytic subunit: FUAX_19640.
  Adenylated molybdopterin <=> Molybdoenzyme molybdenum cofactor. Adenylated molybdopterin + Molybdate <=> Molybdoenzyme molybdenum cofactor + AMP + H2O (R09735, EC 2.10.1.1). Catalysed by molybdopterin molybdotransferase: FUAX_19580.
  L-Serine <=> Pyruvate. L-Serine <=> Pyruvate + Ammonia (R00220, EC 4.3.1.17, 4.3.1.19). Catalysed by L-serine dehydratase: sdhB_1 (FUAX_11610), FUAX_29760; threonine dehydratase: ilvA.
  8-Amino-7-(carboxyamino)nonanoate <=> Dethiobiotin. 8-Amino-7-(carboxyamino)nonanoate + ATP <=> Dethiobiotin + ADP + Orthophosphate (R12934, EC 6.3.3.3). Catalysed by dethiobiotin synthetase: bioD.
  L-Glutamate + L-Cysteine <=> gamma-L-Glutamyl-L-cysteine. ATP + L-Glutamate + L-Cysteine <=> ADP + Orthophosphate + gamma-L-Glutamyl-L-cysteine (R00894, EC 6.3.2.2). Catalysed by glutamate---cysteine ligase / glutathione synthase: gshAB (FUAX_47640).
  UDP-N-acetyl-2-amino-2-deoxy-D-glucuronate <=> UDP-2-acetamido-2-deoxy-alpha-D-ribo-hex-3-uluronate. UDP-N-acetyl-2-amino-2-deoxy-D-glucuronate + NAD+ <=> UDP-2-acetamido-2-deoxy-alpha-D-ribo-hex-3-uluronate + NADH + H+ (R10140, EC 1.1.1.335). Catalysed by UDP-N-acetyl-2-amino-2-deoxyglucuronate dehydrogenase: FUAX_08490.
  1D-myo-Inositol 3-phosphate <=> myo-Inositol. 1D-myo-Inositol 3-phosphate + H2O <=> myo-Inositol + Orthophosphate (R01187, EC 3.1.3.25). Catalysed by myo-inositol-1(or 4)-monophosphatase: suhB (FUAX_00690).
  (S)-Malate <=> Pyruvate + CO2. (S)-Malate + NADP+ <=> Pyruvate + CO2 + NADPH + H+ (R00216, EC 1.1.1.40). Catalysed by malate dehydrogenase (oxaloacetate-decarboxylating)(NADP+): FUAX_37390.
  1-Acyl-sn-glycerol 3-phosphate <=> Phosphatidate. Phosphatidate + CoA <=> 1-Acyl-sn-glycerol 3-phosphate + Acyl-CoA (R02241, EC 2.3.1.51). Catalysed by 1-acyl-sn-glycerol-3-phosphate acyltransferase: FUAX_08850.
  Canthaxanthin <=> Phoenicoxanthin. Canthaxanthin + 2 Reduced ferredoxin + H+ + Oxygen <=> Phoenicoxanthin + 2 Oxidized ferredoxin + H2O (R07568, EC 1.14.15.24). Catalysed by beta-carotene 3-hydroxylase: crtZ.
  Phoenicoxanthin <=> Astaxanthin. Phoenicoxanthin + 2 Reduced ferredoxin + H+ + Oxygen <=> Astaxanthin + 2 Oxidized ferredoxin + H2O (R07572, EC 1.14.15.24). Catalysed by beta-carotene 3-hydroxylase: crtZ.
  1,6-Anhydro-N-acetyl-beta-muramate <=> N-Acetylmuramic acid 6-phosphate. ATP + 1,6-Anhydro-N-acetyl-beta-muramate + H2O <=> ADP + N-Acetylmuramic acid 6-phosphate (R12755, EC 2.7.1.170). Catalysed by anhydro-N-acetylmuramic acid kinase: FUAX_02690.
  3-Phospho-D-glycerate <=> 3-Phosphonooxypyruvate. 3-Phospho-D-glycerate + NAD+ <=> 3-Phosphonooxypyruvate + NADH + H+ (R01513, EC 1.1.1.95). Catalysed by D-3-phosphoglycerate dehydrogenase / 2-oxoglutarate reductase: FUAX_13620, FUAX_18640, FUAX_20130.
  Prephenate <=> 3-(4-Hydroxyphenyl)pyruvate. Prephenate + NAD+ <=> 3-(4-Hydroxyphenyl)pyruvate + CO2 + NADH + H+ (R01728, EC 1.3.1.12). Catalysed by prephenate dehydrogenase: tyrA (FUAX_14910).
  alpha-D-Glucose 6-phosphate <=> D-Glucose 1-phosphate. D-Glucose 1-phosphate <=> alpha-D-Glucose 6-phosphate (R00959, EC 5.4.2.2). Catalysed by phosphoglucomutase: FUAX_23340.
  L-Arogenate <=> L-Phenylalanine. L-Arogenate <=> L-Phenylalanine + H2O + CO2 (R00691, EC 4.2.1.51). Catalysed by chorismate mutase / prephenate dehydratase: pheA.
  L-Glutamate 5-semialdehyde <=> L-Glutamate. L-Glutamate 5-semialdehyde + NADP+ + H2O <=> L-Glutamate + NADPH + H+ (R13148, EC 1.2.1.88). Catalysed by 1-pyrroline-5-carboxylate dehydrogenase: pruA (FUAX_30810).
  gamma-L-Glutamyl-L-cysteine <=> Glutathione. ATP + gamma-L-Glutamyl-L-cysteine + Glycine <=> ADP + Orthophosphate + Glutathione (R00497, EC 6.3.2.3). Catalysed by glutamate---cysteine ligase / glutathione synthase: gshAB.
  Nitrite <=> Ammonia. Ammonia + 2 H2O + 6 Oxidized ferredoxin <=> Nitrite + 6 Reduced ferredoxin + 6 H+ (R00790, EC 1.7.7.1). Catalysed by ferredoxin-nitrite reductase: FUAX_13650.
  UDP-N-acetyl-alpha-D-glucosamine <=> UDP-N-acetyl-D-mannosamine (R00420, EC 5.1.3.14). Catalysed by UDP-N-acetylglucosamine 2-epimerase (non-hydrolysing): FUAX_24900.
  Hexadecanoic acid <=> Palmitoyl-CoA. ATP + Hexadecanoic acid + CoA <=> AMP + Palmitoyl-CoA + Diphosphate (R01280, EC 6.2.1.3). Catalysed by long-chain-fatty-acid---CoA ligase: FUAX_04220, FUAX_24320, fadD_1 (FUAX_26440), fadD_2 (FUAX_35460), FUAX_37320.
  Ubiquinone + NADH + H+ => Ubiquinol + NAD+. Ubiquinone + NADH + H+ + 4 H+ <=> Ubiquinol + NAD+ + 4 H+ (R11945, EC 7.1.1.2). Catalysed by NADH-quinone oxidoreductase subunit A: nuoA (FUAX_01880); NADH-quinone oxidoreductase subunit B: nuoB (FUAX_01870); NADH-quinone oxidoreductase subunit C: ndhJ (FUAX_01860); NADH-quinone oxidoreductase subunit D: nuoD (FUAX_00770); NADH-quinone oxidoreductase subunit H: nuoH (FUAX_17130); NADH-quinone oxidoreductase subunit J: ndhG (FUAX_17120); NADH-quinone oxidoreductase subunit K: FUAX_17140; NADH-quinone oxidoreductase subunit L: ndhF (FUAX_17150); NADH-quinone oxidoreductase subunit M: ndhD (FUAX_22080); NADH-quinone oxidoreductase subunit N: ndhB (FUAX_22090).
  D-Ribose 5-phosphate <=> 5-Phospho-alpha-D-ribose 1-diphosphate. ATP + D-Ribose 5-phosphate <=> AMP + 5-Phospho-alpha-D-ribose 1-diphosphate (R01049, EC 2.7.6.1). Catalysed by ribose-phosphate pyrophosphokinase: nadR (FUAX_00750), prsA (FUAX_26280).
  Plastoquinol + Oxidized plastocyanin => Plastoquinone + Reduced plastocyanin. Plastoquinol + 2 Oxidized plastocyanin + 2 H+ <=> Plastoquinone + 2 Reduced plastocyanin + 4 H+ (R03817, EC 7.1.1.6). Catalysed by cytochrome b6-f complex iron-sulfur subunit: FUAX_48520.
  2-Oxoadipate <=> Glutaryl-CoA. 2-Oxoadipate + CoA + NAD+ <=> Glutaryl-CoA + CO2 + NADH + H+ (R01933, EC 1.2.1.-). Catalysed by dihydrolipoyl dehydrogenase: lpdA2, lpdA1; 2-oxoglutarate dehydrogenase E2 component (dihydrolipoamide succinyltransferase): sucB, bfmBB.
  Malonyl-[acyl-carrier protein] + Hexadecanoyl-[acp] <=> 3-Oxostearoyl-[acp]. Hexadecanoyl-[acp] + Malonyl-[acyl-carrier protein] <=> 3-Oxostearoyl-[acp] + Acyl-carrier protein + CO2 (R07762, EC 2.3.1.179). Catalysed by 3-oxoacyl-[acyl-carrier-protein] synthase II: fabF.
  3-Oxostearoyl-[acp] <=> (3R)-3-Hydroxyoctadecanoyl-[acyl-carrier protein]. 3-Oxostearoyl-[acp] + NADPH + H+ <=> (3R)-3-Hydroxyoctadecanoyl-[acyl-carrier protein] + NADP+ (R07763, EC 1.1.1.100). Catalysed by 3-oxoacyl-[acyl-carrier protein] reductase: FUAX_02890, FUAX_07850.
  (2E)-Octadecenoyl-[acp] <=> Octadecanoyl-[acyl-carrier protein]. (2E)-Octadecenoyl-[acp] + NADH + H+ <=> Octadecanoyl-[acyl-carrier protein] + NAD+ (R07765, EC 1.3.1.9). Catalysed by enoyl-[acyl-carrier protein] reductase I: FUAX_34040.
  Retinol <=> Retinal. Retinol + NAD+ <=> Retinal + NADH + H+ (R02124, EC 1.1.1.1). Catalysed by alcohol dehydrogenase: adh2 (FUAX_15930).
  Links beta-Carotene and Zeaxanthin. beta-Carotene + 4 Reduced ferredoxin + 2 H+ + 2 Oxygen <=> Zeaxanthin + 4 Oxidized ferredoxin + 2 H2O (R09747, EC 1.14.15.24). Catalysed by beta-carotene 3-hydroxylase: crtZ.
  Acyl-carrier protein <=> Pantetheine 4'-phosphate. Acyl-carrier protein + H2O <=> Pantetheine 4'-phosphate + Apo-[acyl-carrier protein] (R01623, EC 3.1.4.14). Catalysed by acyl carrier protein phosphodiesterase: FUAX_23870.
  Acetoacetyl-CoA <=> Acetoacetate. Succinyl-CoA + Acetoacetate <=> Succinate + Acetoacetyl-CoA (R00410, EC 2.8.3.5). Catalysed by 3-oxoacid CoA-transferase subunit A: atoD (FUAX_23840); 3-oxoacid CoA-transferase subunit B: atoA (FUAX_23830).
  Acetoacetyl-CoA <=> (S)-3-Hydroxybutanoyl-CoA. (S)-3-Hydroxybutanoyl-CoA + NADP+ <=> Acetoacetyl-CoA + NADPH + H+ (R01976, EC 1.1.1.157). Catalysed by 3-hydroxybutyryl-CoA dehydrogenase: hbd, FUAX_27100, FUAX_37760.
  (S)-3-Hydroxybutanoyl-CoA <=> (R)-3-Hydroxybutanoyl-CoA (R03276, EC 5.1.2.3). Catalysed by 3-hydroxyacyl-CoA dehydrogenase / enoyl-CoA hydratase / 3-hydroxybutyryl-CoA epimerase: fadJ.
  Propanoyl-CoA <=> Propanoyl phosphate. Propanoyl-CoA + Orthophosphate <=> Propanoyl phosphate + CoA (R00921, EC 2.3.1.8). Catalysed by phosphate acetyltransferase: FUAX_23110.
  Propanoyl-CoA <=> 2-Methylacetoacetyl-CoA. Propanoyl-CoA + Acetyl-CoA <=> CoA + 2-Methylacetoacetyl-CoA (R00927, EC 2.3.1.16). Catalysed by acetyl-CoA acyltransferase: FUAX_36150.
  Fumarate <=> L-Aspartate. L-Aspartate <=> Fumarate + Ammonia (R00490, EC 4.3.1.1). Catalysed by aspartate ammonia-lyase: aspA (FUAX_21310).
  L-Glutamate <=> L-Glutamine. L-Glutamine + H2O <=> L-Glutamate + Ammonia (R00256, EC 6.3.5.5). Catalysed by carbamoyl-phosphate synthase large subunit: carB; carbamoyl-phosphate synthase small subunit: carA.
  2-Oxoglutaramate <=> 2-Oxoglutarate. 2-Oxoglutaramate + H2O <=> 2-Oxoglutarate + Ammonia (R00269, EC 3.5.1.3). Catalysed by omega-amidase: FUAX_24730.
  L-Glutamate <=> D-Glutamate (R00260, EC 5.1.1.3). Catalysed by glutamate racemase: murI (FUAX_23160).
  2-Oxoglutarate <=> L-Glutamate. 2 L-Glutamate + NADP+ <=> L-Glutamine + 2-Oxoglutarate + NADPH + H+ (R00114, EC 1.4.1.13). Catalysed by glutamate synthase (NADPH) large chain: FUAX_01220; glutamate synthase (NADPH) small chain: gltD.
  L-Glutamate <=> (S)-1-Pyrroline-5-carboxylate. (S)-1-Pyrroline-5-carboxylate + NAD+ + 2 H2O <=> L-Glutamate + NADH + H+ (R00707, EC 1.2.1.88). Catalysed by 1-pyrroline-5-carboxylate dehydrogenase: pruA.
  2-Oxoglutarate <=> L-Glutamate. L-Glutamate + NAD+ + H2O <=> 2-Oxoglutarate + Ammonia + NADH + H+ (R00243, EC 1.4.1.3). Catalysed by glutamate dehydrogenase (NAD(P)+): gdhA.
  (4R)-4-Hydroxy-2-oxoglutarate <=> L-erythro-4-Hydroxyglutamate. L-erythro-4-Hydroxyglutamate + 2-Oxoglutarate <=> (4R)-4-Hydroxy-2-oxoglutarate + L-Glutamate (R05052, EC 2.6.1.1). Catalysed by aspartate aminotransferase: aspC1.
  L-erythro-4-Hydroxyglutamate <=> L-1-Pyrroline-3-hydroxy-5-carboxylate. L-1-Pyrroline-3-hydroxy-5-carboxylate + NAD+ + 2 H2O <=> L-erythro-4-Hydroxyglutamate + NADH + H+ (R04444, EC 1.2.1.88). Catalysed by 1-pyrroline-5-carboxylate dehydrogenase: pruA.
  L-erythro-4-Hydroxyglutamate <=> L-1-Pyrroline-3-hydroxy-5-carboxylate. L-1-Pyrroline-3-hydroxy-5-carboxylate + NADP+ + 2 H2O <=> L-erythro-4-Hydroxyglutamate + NADPH + H+ (R04445, EC 1.2.1.88). Catalysed by 1-pyrroline-5-carboxylate dehydrogenase: pruA.
  L-erythro-4-Hydroxyglutamate <=> L-4-Hydroxyglutamate semialdehyde. L-erythro-4-Hydroxyglutamate + NADH + H+ <=> L-4-Hydroxyglutamate semialdehyde + NAD+ + H2O (R05051, EC 1.2.1.88). Catalysed by 1-pyrroline-5-carboxylate dehydrogenase: pruA.
  Glycolaldehyde <=> Glycolate. Glycolaldehyde + NAD+ + H2O <=> Glycolate + NADH + H+ (R01333, EC 1.2.1.21). Catalysed by lactaldehyde dehydrogenase / glycolaldehyde dehydrogenase: FUAX_14960.
  Glycine <=> L-2-Amino-3-oxobutanoic acid. Acetyl-CoA + Glycine <=> CoA + L-2-Amino-3-oxobutanoic acid (R00371, EC 2.3.1.29). Catalysed by glycine C-acetyltransferase: kbl (FUAX_01200), FUAX_12380.
  Glycine <=> L-Threonine. L-Threonine <=> Glycine + Acetaldehyde (R00751, EC 4.1.2.48). Catalysed by threonine aldolase: ltaE (FUAX_29950).
  Acetate <=> Acetyl adenylate. ATP + Acetate <=> Diphosphate + Acetyl adenylate (R00316, EC 6.2.1.1). Catalysed by acetyl-CoA synthetase: acsA.
  Acetyl adenylate <=> Acetyl-CoA. Acetyl adenylate + CoA <=> AMP + Acetyl-CoA (R00236, EC 6.2.1.1). Catalysed by acetyl-CoA synthetase: acsA.
  Acetaldehyde <=> Acetate. Acetaldehyde + NADP+ + H2O <=> Acetate + NADPH + H+ (R00711, EC 1.2.1.-). Catalysed by aldehyde dehydrogenase: aldA (FUAX_46310).
  alpha-D-Ribose 1,2-cyclic phosphate 5-phosphate <=> D-Ribose 1,5-bisphosphate. alpha-D-Ribose 1,2-cyclic phosphate 5-phosphate + H2O <=> D-Ribose 1,5-bisphosphate (R10205, EC 3.1.4.55). Catalysed by phosphoribosyl 1,2-cyclic phosphate phosphodiesterase: phnP (FUAX_31050).
  Methylglyoxal <=> Pyruvate. Methylglyoxal + NAD+ + H2O <=> Pyruvate + NADH + H+ (R00203, EC 1.2.1.22). Catalysed by lactaldehyde dehydrogenase / glycolaldehyde dehydrogenase: FUAX_14960.
  Pyruvate <=> Acetyl-CoA. Pyruvate + CoA + NAD+ <=> Acetyl-CoA + CO2 + NADH + H+ (R00209, EC 1.2.1.104). Catalysed by pyruvate dehydrogenase E1 component subunit alpha: pdhA (FUAX_01320); pyruvate dehydrogenase E1 component subunit beta: pdhB (FUAX_34850); dihydrolipoyl dehydrogenase: lpdA2, lpdA1; pyruvate dehydrogenase E2 component (dihydrolipoyllysine-residue acetyltransferase): pdhC (FUAX_16510).
  Pyruvate <=> Acetyl-CoA. Acetyl-CoA + Formate <=> CoA + Pyruvate (R00212, EC 2.3.1.54). Catalysed by formate C-acetyltransferase: FUAX_13220.
  Pyruvate <=> (R)-Lactate. (R)-Lactate + NAD+ <=> Pyruvate + NADH + H+ (R00704, EC 1.1.1.28). Catalysed by D-lactate dehydrogenase: FUAX_16620.
  Pyruvate <=> L-Cysteine. L-Cysteine + H2O <=> Hydrogen sulfide + Pyruvate + Ammonia (R00782, EC 4.4.1.13). Catalysed by cysteine-S-conjugate beta-lyase: FUAX_14290.
  L-Cystine <=> Thiocysteine. L-Cystine + H2O <=> Pyruvate + Ammonia + Thiocysteine (R02408, EC 4.4.1.13). Catalysed by cysteine-S-conjugate beta-lyase: FUAX_14290.
  L-Cysteate <=> 3-Sulfopyruvate. L-Cysteate + 2-Oxoglutarate <=> 3-Sulfopyruvate + L-Glutamate (R02433, EC 2.6.1.1). Catalysed by aspartate aminotransferase: aspC1.
  L-Cysteate <=> Pyruvate. L-Cysteate + H2O <=> Pyruvate + HSO3- + Ammonia (R07634, EC 4.4.1.25). Catalysed by L-cysteate sulfo-lyase: dcyD (FUAX_41780).
  D-Alanine <=> D-Alanyl-D-alanine. ATP + 2 D-Alanine <=> ADP + Orthophosphate + D-Alanyl-D-alanine (R01150, EC 6.3.2.4). Catalysed by D-alanine-D-alanine ligase: ddlA (FUAX_12940).
  3-Sulfinylpyruvate <=> 3-Sulfino-L-alanine. 3-Sulfino-L-alanine + 2-Oxoglutarate <=> 3-Sulfinylpyruvate + L-Glutamate (R02619, EC 2.6.1.1). Catalysed by aspartate aminotransferase: aspC1.
  L-Cysteine + [Enzyme]-cysteine <=> [Enzyme]-S-sulfanylcysteine. [Enzyme]-cysteine + L-Cysteine <=> [Enzyme]-S-sulfanylcysteine + L-Alanine (R07460, EC 2.8.1.7). Catalysed by cysteine desulfurase: FUAX_37840.
  3-Sulfino-L-alanine <=> Hypotaurine. 3-Sulfino-L-alanine <=> Hypotaurine + CO2 (R02466, EC 4.1.1.15). Catalysed by glutamate decarboxylase: gadB.
  Taurine <=> L-Cysteate. L-Cysteate <=> Taurine + CO2 (R01682, EC 4.1.1.15). Catalysed by glutamate decarboxylase: gadB.
  Mercaptopyruvate <=> L-Cysteine. L-Cysteine + 2-Oxoglutarate <=> Mercaptopyruvate + Glutamate (R00896, EC 2.6.1.1). Catalysed by aspartate aminotransferase: aspC1.
  Methylglyoxal <=> Hydroxyacetone. Methylglyoxal + NADPH + H+ <=> Hydroxyacetone + NADP+ (R02528, EC 1.1.1.-). Catalysed by NADP-dependent alcohol dehydrogenase: FUAX_03410.
  Phosphoenolpyruvate <=> Pyruvate. Nucleoside triphosphate + Pyruvate <=> NDP + Phosphoenolpyruvate (R02320, EC 2.7.1.40). Catalysed by pyruvate kinase: pykA_1, FUAX_15600, pykA_2.
  Oxaloacetate <=> L-Aspartate. L-Aspartate + H2O + Oxygen <=> Oxaloacetate + Ammonia + Hydrogen peroxide (R00357, EC 1.4.3.16). Catalysed by L-aspartate oxidase: nadB.
  Oxaloacetate <=> Pyruvate. Oxaloacetate + 2 Sodium cation <=> Pyruvate + CO2 + 2 Sodium cation (R12212, EC 7.2.4.2). Catalysed by oxaloacetate decarboxylase (Na+ extruding) subunit gamma: FUAX_13730; carboxybiotin decarboxylase: FUAX_13750, FUAX_15980.
  2-Oxoglutarate <=> Succinyl-CoA. 2-Oxoglutarate + CoA + NAD+ <=> Succinyl-CoA + CO2 + NADH + H+ (R08549, EC 1.2.1.105). Catalysed by 2-oxoglutarate dehydrogenase E1 component: sucA; dihydrolipoyl dehydrogenase: lpdA2, lpdA1; 2-oxoglutarate dehydrogenase E2 component (dihydrolipoamide succinyltransferase): sucB, bfmBB.
  2-Methylprop-2-enoyl-CoA <=> (S)-3-Hydroxyisobutyryl-CoA. 2-Methylprop-2-enoyl-CoA + H2O <=> (S)-3-Hydroxyisobutyryl-CoA (R04224, EC 4.2.1.17). Catalysed by 3-hydroxyacyl-CoA dehydrogenase / enoyl-CoA hydratase / 3-hydroxybutyryl-CoA epimerase: fadJ.
  (S)-Methylmalonate semialdehyde <=> Propanoyl-CoA. (S)-Methylmalonate semialdehyde + CoA + NAD+ <=> Propanoyl-CoA + CO2 + NADH + H+ (R00935, EC 1.2.1.27). Catalysed by malonate-semialdehyde dehydrogenase (acetylating) / methylmalonate-semialdehyde dehydrogenase: FUAX_05390.
  D-Phenylalanine <=> Phenylpyruvate. D-Phenylalanine + H2O + Quinone <=> Phenylpyruvate + Ammonia + Hydroquinone (R01374, EC 1.4.5.1). Catalysed by D-amino-acid dehydrogenase: dadA (FUAX_31250).
  Phenylpyruvate <=> 2-Hydroxyphenylacetate. Phenylpyruvate + Oxygen <=> 2-Hydroxyphenylacetate + CO2 (R01372, EC 1.13.11.27). Catalysed by 4-hydroxyphenylpyruvate dioxygenase: hppD.
  L-Phenylalanine <=> L-Tyrosine. Tetrahydrobiopterin + L-Phenylalanine + Oxygen <=> Dihydrobiopterin + L-Tyrosine + H2O (R01795, EC 1.14.16.1). Catalysed by phenylalanine-4-hydroxylase: FUAX_23850.
  Mandelonitrile <=> Prunasin. Prunasin + H2O <=> Mandelonitrile + D-Glucose (R02558, EC 3.2.1.21). Catalysed by beta-glucosidase: FUAX_05980, xloA (FUAX_06730), FUAX_07290, FUAX_15580, FUAX_19780, FUAX_25880, bglX (FUAX_40640).
  Prunasin <=> Amygdalin. Prunasin + D-Glucose <=> Amygdalin + H2O (R02985, EC 3.2.1.21). Catalysed by beta-glucosidase: FUAX_05980, xloA, FUAX_07290, FUAX_15580, FUAX_19780, FUAX_25880, bglX.
  Isoquercitrin <=> Rutin. Rutin + H2O <=> Isoquercitrin + beta-L-Rhamnose (R13063, EC 3.2.1.40). Catalysed by alpha-L-rhamnosidase: FUAX_17560.
  Quercetin <=> Isoquercitrin. Isoquercitrin + H2O <=> Quercetin + beta-D-Glucose (R13065, EC 3.2.1.21). Catalysed by beta-glucosidase: FUAX_05980, xloA, FUAX_07290, FUAX_15580, FUAX_19780, FUAX_25880, bglX.
  Itaconate <=> Itaconyl-CoA. ATP + Itaconate + CoA <=> ADP + Orthophosphate + Itaconyl-CoA (R02404, EC 6.2.1.5). Catalysed by succinyl-CoA synthetase alpha subunit: sucD; succinyl-CoA synthetase beta subunit: sucC.
  Glycerone phosphate <=> Methylglyoxal. Glycerone phosphate <=> Methylglyoxal + Orthophosphate (R01016, EC 4.2.3.3). Catalysed by methylglyoxal synthase: mgsA (FUAX_00670).
  2-Deoxy-5-keto-D-gluconic acid 6-phosphate <=> 2-Deoxy-5-keto-D-gluconic acid. 2-Deoxy-5-keto-D-gluconic acid + ATP <=> 2-Deoxy-5-keto-D-gluconic acid 6-phosphate + ADP (R05661, EC 2.7.1.92). Catalysed by 5-dehydro-2-deoxygluconokinase: FUAX_05380.
  D-Fructose 6-phosphate <=> D-Fructose 1,6-bisphosphate. Diphosphate + D-Fructose 6-phosphate <=> Orthophosphate + D-Fructose 1,6-bisphosphate (R00764, EC 2.7.1.90). Catalysed by ATP-dependent phosphofructokinase / diphosphate-dependent phosphofructokinase: pfp.
  D-Ribulose 5-phosphate <=> D-Ribulose. ATP + D-Ribulose <=> ADP + D-Ribulose 5-phosphate (R01526, EC 2.7.1.16). Catalysed by L-ribulokinase: araB (FUAX_34380).
  GTP <=> Guanosine 3'-diphosphate 5'-triphosphate. ATP + GTP <=> AMP + Guanosine 3'-diphosphate 5'-triphosphate (R00429, EC 2.7.6.5). Catalysed by GTP diphosphokinase / guanosine-3',5'-bis(diphosphate) 3'-diphosphatase: relA (FUAX_26540).
  Guanosine 3'-diphosphate 5'-triphosphate <=> Guanosine 3',5'-bis(diphosphate). Guanosine 3'-diphosphate 5'-triphosphate + H2O <=> Guanosine 3',5'-bis(diphosphate) + Orthophosphate (R03409, EC 3.6.1.11, 3.6.1.40). Catalysed by exopolyphosphatase / guanosine-5'-triphosphate,3'-diphosphate pyrophosphatase: FUAX_05640, ppx (FUAX_12770).
